Pathway: Biosynthesis of nucleotide sugars - Mustela putorius furo (domestic ferret)
KEGG pathway mpuf01250
Organism: Mustela putorius furo (domestic ferret) (Eukaryotes > Animals > Mammals > Carnivora)
Projected from a reference pathway through KEGG orthologs, so not all of it need apply to this organism.
Class: Pathway map

[CMP-Neu5Ac/Neu5Gc biosynthesis, animals, UDP-GlcNAc => CMP-Neu5Ac => CMP-Neu5Gc (module M00955, complete in this genome)]
Step 1: UDP-N-acetyl-alpha-D-glucosamine => N-Acetyl-D-mannosamine. UDP-N-acetyl-alpha-D-glucosamine + H2O <=> N-Acetyl-D-mannosamine + UDP (R00414, EC 3.2.1.183). Catalysed by bifunctional UDP-N-acetylglucosamine 2-epimerase / N-acetylmannosamine kinase: GNE (101692212).
Step 2: N-Acetyl-D-mannosamine => N-Acetyl-D-mannosamine 6-phosphate. ATP + N-Acetyl-D-mannosamine <=> ADP + N-Acetyl-D-mannosamine 6-phosphate (R02705, EC 2.7.1.60). Catalysed by bifunctional UDP-N-acetylglucosamine 2-epimerase / N-acetylmannosamine kinase: GNE.
Step 3: N-Acetyl-D-mannosamine 6-phosphate => N-Acetylneuraminate 9-phosphate. N-Acetylneuraminate 9-phosphate + Orthophosphate <=> N-Acetyl-D-mannosamine 6-phosphate + Phosphoenolpyruvate + H2O (R04435, EC 2.5.1.56, 2.5.1.57). Catalysed by sialic acid synthase: NANS (101687668).
Step 4: N-Acetylneuraminate 9-phosphate => N-Acetylneuraminate. N-Acetylneuraminate 9-phosphate + H2O <=> N-Acetylneuraminate + Orthophosphate (R01805, EC 3.1.3.29). Catalysed by N-acylneuraminate-9-phosphatase: NANP (101675224).
Step 5: N-Acetylneuraminate <=> CMP-N-acetylneuraminate. CTP + N-Acetylneuraminate <=> Diphosphate + CMP-N-acetylneuraminate (R01117, EC 2.7.7.43). Catalysed by N-acylneuraminate/3-deoxy-D-glycero-D-galacto-nononate cytidylyltransferase: CMAS (101692809).
Step 6: CMP-N-acetylneuraminate <=> CMP-N-glycoloylneuraminate. Reaction R01115. No gene is listed for this step.

[UDP-GlcNAc biosynthesis, eukaryotes, Fru-6P => UDP-GlcNAc (module M00892, complete in this genome)]
Step 1: D-Fructose 6-phosphate => D-Glucosamine 6-phosphate. L-Glutamine + D-Fructose 6-phosphate <=> L-Glutamate + D-Glucosamine 6-phosphate (R00768, EC 2.6.1.16). Catalysed by glutamine---fructose-6-phosphate transaminase (isomerizing): GFPT2 (101675931), GFPT1 (101693249).
Step 2: D-Glucosamine 6-phosphate => N-Acetyl-D-glucosamine 6-phosphate. Acetyl-CoA + D-Glucosamine 6-phosphate <=> CoA + N-Acetyl-D-glucosamine 6-phosphate (R02058, EC 2.3.1.4). Catalysed by glucosamine-phosphate N-acetyltransferase: GNPNAT1 (101690763).
Step 3: N-Acetyl-D-glucosamine 6-phosphate <=> N-Acetyl-alpha-D-glucosamine 1-phosphate (R08193, EC 5.4.2.3). Catalysed by phosphoacetylglucosamine mutase: PGM3 (101692507).
Step 4: N-Acetyl-alpha-D-glucosamine 1-phosphate => UDP-N-acetyl-alpha-D-glucosamine. UTP + N-Acetyl-alpha-D-glucosamine 1-phosphate <=> Diphosphate + UDP-N-acetyl-alpha-D-glucosamine (R00416, EC 2.7.7.23). Catalysed by UDP-N-acetylglucosamine/UDP-N-acetylgalactosamine diphosphorylase: UAP1L1 (101686663), UAP1 (101688066).

[UDP-Glc biosynthesis, Glc => UDP-Glc (module M00549, complete in this genome)]
Step 1: alpha-D-Glucose => alpha-D-Glucose 6-phosphate. ATP + alpha-D-Glucose <=> ADP + alpha-D-Glucose 6-phosphate (R01786, EC 2.7.1.1, 2.7.1.2). Catalysed by hexokinase: HK1 (101671479), HK3 (101671950), HKDC1 (101672779), HK2 (101685139); glucokinase: GCK (101680613).
Step 2: alpha-D-Glucose 6-phosphate => D-Glucose 1-phosphate. D-Glucose 1-phosphate <=> alpha-D-Glucose 6-phosphate (R00959, EC 5.4.2.2). Catalysed by phosphoglucomutase: PGM1 (101674893); phosphoglucomutase / phosphopentomutase: PGM2 (101677615).
Step 3: D-Glucose 1-phosphate => UDP-glucose. UTP + D-Glucose 1-phosphate <=> Diphosphate + UDP-glucose (R00289, EC 2.7.7.9). Catalysed by UTP--glucose-1-phosphate uridylyltransferase: UGP2 (101676847).

[GDP-Man biosynthesis, Man => GDP-Man (module M01015, complete in this genome)]
Step 1: D-Mannose => D-Mannose 6-phosphate. ATP + D-Mannose <=> ADP + D-Mannose 6-phosphate (R01326, EC 2.7.1.1). Catalysed by hexokinase: HK1, HK3, HKDC1, HK2.
Step 2: D-Mannose 6-phosphate <=> D-Mannose 1-phosphate (R01818, EC 5.4.2.8). Catalysed by phosphomannomutase: PMM2 (101675584), PMM1 (101680446).
Step 3: D-Mannose 1-phosphate => GDP-mannose. GTP + D-Mannose 1-phosphate <=> Diphosphate + GDP-mannose (R00885, EC 2.7.7.13). Catalysed by mannose-1-phosphate guanylyltransferase: GMPPB (101673791), GMPPA (101686125).

[UDP-Gal biosynthesis, Gal => UDP-Gal (module M00554, complete in this genome)]
Step 1: alpha-D-Galactose => alpha-D-Galactose 1-phosphate. ATP + alpha-D-Galactose <=> ADP + alpha-D-Galactose 1-phosphate (R01092, EC 2.7.1.6). Catalysed by galactokinase: GALK1 (101677459).
Step 2: alpha-D-Galactose 1-phosphate => UDP-alpha-D-galactose. UDP-glucose + alpha-D-Galactose 1-phosphate <=> D-Glucose 1-phosphate + UDP-alpha-D-galactose (R00955, EC 2.7.7.12). Catalysed by UDPglucose--hexose-1-phosphate uridylyltransferase: GALT (101684207).

[GDP-L-Fuc biosynthesis, GDP-Man => GDP-L-Fuc (module M01016, complete in this genome)]
Step 1: GDP-mannose => GDP-4-dehydro-6-deoxy-D-mannose. GDP-mannose <=> GDP-4-dehydro-6-deoxy-D-mannose + H2O (R00888, EC 4.2.1.47). Catalysed by GDPmannose 4,6-dehydratase: GMDS (101679962).
Step 2: GDP-4-dehydro-6-deoxy-D-mannose => GDP-L-fucose. GDP-L-fucose + NADP+ <=> GDP-4-dehydro-6-deoxy-D-mannose + NADPH + H+ (R05692, EC 1.1.1.271). Catalysed by GDP-L-fucose synthase: GFUS (101681922).

[GDP-L-Fuc biosynthesis, L-Fuc => GDP-L-Fuc (module M01001, complete in this genome)]
Step 1: L-Fucose => L-Fucose 1-phosphate. ATP + L-Fucose <=> ADP + L-Fucose 1-phosphate (R03161, EC 2.7.1.52). Catalysed by fucokinase: FCSK (101676203).
Step 2: L-Fucose 1-phosphate => GDP-L-fucose. GTP + L-Fucose 1-phosphate <=> Diphosphate + GDP-L-fucose (R01951, EC 2.7.7.30). Catalysed by fucose-1-phosphate guanylyltransferase: FPGT (106003372).

[UDP-Xyl/L-Ara biosynthesis, UDP-Glc => UDP-Xyl => UDP-L-Ala (module M00997, partly present)]
Step 1: UDP-glucose => UDP-glucuronate. UDP-glucose + H2O + 2 NAD+ <=> UDP-glucuronate + 2 NADH + 2 H+ (R00286, EC 1.1.1.22). Catalysed by UDPglucose 6-dehydrogenase: UGDH (101686502).
Step 2: UDP-glucuronate => UDP-D-xylose. UDP-glucuronate <=> UDP-D-xylose + CO2 (R01384, EC 4.1.1.35). Catalysed by UDP-glucuronate decarboxylase: UXS1 (101685737).
Step 3: UDP-D-xylose <=> UDP-L-arabinose. Reaction R01473. No gene is listed for this step.

[Further reactions]
* dTDP-glucose => dTDP-4-oxo-6-deoxy-D-glucose. dTDP-glucose <=> dTDP-4-oxo-6-deoxy-D-glucose + H2O (R06513, EC 4.2.1.46). Catalysed by dTDP-glucose 4,6-dehydratase: TGDS (101684097).
* D-Fructose 6-phosphate <=> D-Mannose 6-phosphate. D-Mannose 6-phosphate <=> D-Fructose 6-phosphate (R00772, EC 5.3.1.8). Catalysed by mannose-6-phosphate isomerase: MPI (101679187).
* N-Acetyl-alpha-D-galactosamine 1-phosphate => UDP-N-acetyl-D-galactosamine. UTP + N-Acetyl-alpha-D-galactosamine 1-phosphate <=> Diphosphate + UDP-N-acetyl-D-galactosamine (R10183, EC 2.7.7.83). Catalysed by UDP-N-acetylglucosamine/UDP-N-acetylgalactosamine diphosphorylase: UAP1L1, UAP1.
* D-Mannose 6-phosphate => 3-Deoxy-D-glycero-D-galacto-non-2-ulopyranosonate 9-phosphate. Phosphoenolpyruvate + D-Mannose 6-phosphate + H2O <=> 3-Deoxy-D-glycero-D-galacto-non-2-ulopyranosonate 9-phosphate + Orthophosphate (R11439, EC 2.5.1.132). Catalysed by sialic acid synthase: NANS.
* 3-Deoxy-D-glycero-D-galacto-non-2-ulopyranosonate => CMP-3-deoxy-D-glycero-D-galacto-non-2-ulopyranosonate. CTP + 3-Deoxy-D-glycero-D-galacto-non-2-ulopyranosonate <=> Diphosphate + CMP-3-deoxy-D-glycero-D-galacto-non-2-ulopyranosonate (R11441, EC 2.7.7.92). Catalysed by N-acylneuraminate/3-deoxy-D-glycero-D-galacto-nononate cytidylyltransferase: CMAS.
* myo-Inositol => D-Glucuronate. myo-Inositol + Oxygen <=> D-Glucuronate + H2O (R01184, EC 1.13.99.1). Catalysed by inositol oxygenase: MIOX (101685596).
* N-Acetyl-D-glucosamine => N-Acetyl-D-glucosamine 6-phosphate. ATP + N-Acetyl-D-glucosamine <=> ADP + N-Acetyl-D-glucosamine 6-phosphate (R01201, EC 2.7.1.59). Catalysed by N-acetylglucosamine kinase: NAGK (101681473).
* UDP-glucose <=> UDP-alpha-D-galactose (R00291, EC 5.1.3.2). Catalysed by UDP-glucose 4-epimerase: GALE (101675138).
* alpha-D-Glucose 6-phosphate <=> D-Fructose 6-phosphate (R13199, EC 5.3.1.9). Catalysed by glucose-6-phosphate isomerase: GPI (101690134).
* D-Fructose => D-Fructose 6-phosphate. ATP + D-Fructose <=> ADP + D-Fructose 6-phosphate (R00760, EC 2.7.1.1). Catalysed by hexokinase: HK1, HK3, HKDC1, HK2.
* D-Glucosamine => D-Glucosamine 6-phosphate. ATP + D-Glucosamine <=> ADP + D-Glucosamine 6-phosphate (R01961, EC 2.7.1.1). Catalysed by hexokinase: HK1, HK3, HKDC1, HK2.
* N-Acetyl-D-galactosamine => N-Acetyl-alpha-D-galactosamine 1-phosphate. N-Acetyl-D-galactosamine + ATP <=> N-Acetyl-alpha-D-galactosamine 1-phosphate + ADP (R08967, EC 2.7.1.157). Catalysed by N-acetylgalactosamine kinase: GALK2 (101691578).

[Modules complete in this genome]
* UDP-Glc biosynthesis, Glc => UDP-Glc (M00549)
* UDP-Gal biosynthesis, Gal => UDP-Gal (M00554)
* UDP-GlcNAc biosynthesis, eukaryotes, Fru-6P => UDP-GlcNAc (M00892)
* CMP-Neu5Ac/Neu5Gc biosynthesis, animals, UDP-GlcNAc => CMP-Neu5Ac => CMP-Neu5Gc (M00955)
* GDP-L-Fuc biosynthesis, GDP-Man => GDP-L-Fuc (M01016)
* UDP-GlcNAc biosynthesis, GlcNAc => UDP-GlcNAc (M01003)
* GDP-Man biosynthesis, Man => GDP-Man (M01015)
* GDP-L-Fuc biosynthesis, L-Fuc => GDP-L-Fuc (M01001)
* GDP-Man biosynthesis, Fru-6P => GDP-Man (M01000)
